EMBL GEMs Fulvimarina pelagi HTCC2506: Methylglyoxal Metabolism
Organism: Fulvimarina pelagi HTCC2506
6 reactions and 8 genes.
The model file names no subsystems; reactions are grouped by the subsystem or pathway that their identifiers have in BiGG, VMH, KEGG or MetaCyc, so a group may be only a fragment of its pathway.

reaction | equation | compartment | EC | gene rule | PMID
Lacaldehyde reductase (R-propane-1,2-diol forming) | H+ + D-Lactaldehyde + Nicotinamide adenine dinucleotide - reduced <=> (R)-Propane-1,2-diol + Nicotinamide adenine dinucleotide | cytosol | 1.1.1.77 | - | -
Methylglyoxal synthase | Dihydroxyacetone phosphate => Methylglyoxal + Phosphate | cytosol | 4.2.3.3 | none (spontaneous) | -
Aldose reductase (methylglyoxal) | H+ + Methylglyoxal + Nicotinamide adenine dinucleotide phosphate - reduced => Acetol + Nicotinamide adenine dinucleotide phosphate | cytosol | 1.1.1.- | WP_007066775.1 or WP_007067369.1 or WP_007068796.1 | -
L-Lactaldehyde:NADP+ 1-oxidoreductase | H+ + Methylglyoxal + Nicotinamide adenine dinucleotide phosphate - reduced => L-Lactaldehyde + Nicotinamide adenine dinucleotide phosphate | cytosol | 1.2.1.49 | WP_007066389.1 | -
Lactoylglutathione lyase | Reduced glutathione + Methylglyoxal => (R)-S-Lactoylglutathione | cytosol | 4.4.1.5 | WP_007068524.1 or WP_040489062.1 | -
Hydroxyacylglutathione hydrolase | H2O + (R)-S-Lactoylglutathione => Reduced glutathione + H+ + D-Lactate | cytosol | 3.1.2.6 | WP_007065438.1 or WP_007066011.1 | -